Cardiolipin Biosynthesis CL(16:0/22:5(4Z,7Z,10Z,13Z,16Z)/18:0/16:1(9Z)) (SMP0282195)

Organism: Mus musculus
Category: Metabolite Pathway / Metabolic

Summary
Cardiolipin (CL) is an important component of the inner mitochondrial membrane where it constitutes about 20% of the total lipid composition. It is essential for the optimal function of numerous enzymes that are involved in mitochondrial energy metabolism (Wikipedia). Cardiolipin biosynthesis occurs mainly in the mitochondria, but there also exists an alternative synthesis route for CDP-diacylglycerol that takes place in the endoplasmic reticulum. This second route may supplement this pathway. All membrane-localized enzymes are coloured dark green in the image. First, dihydroxyacetone phosphate (or glycerone phosphate) from glycolysis is used by the cytosolic enzyme glycerol-3-phosphate dehydrogenase [NAD(+)] to synthesize sn-glycerol 3-phosphate. Second, the mitochondrial outer membrane enzyme glycerol-3-phosphate acyltransferase esterifies an acyl-group to the sn-1 position of sn-glycerol 3-phosphate to form 1-acyl-sn-glycerol 3-phosphate (lysophosphatidic acid or LPA). Third, the enzyme 1-acyl-sn-glycerol-3-phosphate acyltransferase converts LPA into phosphatidic acid (PA or 1,2-diacyl-sn-glycerol 3-phosphate) by esterifying an acyl-group to the sn-2 position of the glycerol backbone. PA is then transferred to the inner mitochondrial membrane to continue cardiolipin synthesis. Fourth, magnesium-dependent phosphatidate cytidylyltransferase catalyzes the conversion of PA into CDP-diacylglycerol. Fifth, CDP-diacylglycerol--glycerol-3-phosphate 3-phosphatidyltransferase synthesizes phosphatidylglycerophosphate (PGP). Sixth, phosphatidylglycerophosphatase and protein-tyrosine phosphatase dephosphorylates PGP to form phosphatidylglycerol (PG). Last, cardiolipin synthase catalyzes the synthesis of cardiolipin by transferring a phosphatidyl group from a second CDP-diacylglycerol to PG. It requires a divalent metal cation cofactor.

Proteins
Glycerol-3-phosphate dehydrogenase [NAD(+)], cytoplasmic (Gpd1, P13707); Glycerol-3-phosphate dehydrogenase [NAD(+)], cytoplasmic (Gpd1, Q5DTS5); 1-Acyl-sn-glycerol-3-phosphate acyltransferase epsilon (Agpat5, Q9D1E8); 1-acyl-sn-glycerol-3-phosphate acyltransferase epsilon (Agpat5, Q8CGN6); Phosphatidate cytidylyltransferase 2 (Cds2, Q99L43); Phosphatidate cytidylyltransferase 2 (Cds2, Q6NSU1); CDP-diacylglycerol--glycerol-3-phosphate 3-phosphatidyltransferase, mitochondrial (Pgs1, Q8BHF7); CDP-diacylglycerol--glycerol-3-phosphate 3-phosphatidyltransferase, mitochondrial (Pgs1, Q8R4R7); Phosphatidylglycerophosphatase and protein-tyrosine phosphatase 1 (Ptpmt1, Q66GT5); Phosphatidylglycerophosphatase and protein-tyrosine phosphatase 1 (Ptpmt1, Q9D622); Glycerol-3-phosphate acyltransferase; Cardiolipin synthase

Genes in the diagram
Gpam, Crls1

Metabolites
CDP-DG(16:0/22:5(4Z,7Z,10Z,13Z,16Z)); CDP-DG(18:0/16:1(9Z)); Coenzyme A; Cytidine monophosphate; Cytidine triphosphate; Dihydroxyacetone phosphate; Glycerol 3-phosphate; Hydrogen Ion; LysoPA(16:0/0:0); NAD; NADH; Osbondoyl-CoA; PA(16:0/22:5(4Z,7Z,10Z,13Z,16Z)); PG(16:0/16:0); PGP(16:0/22:5(4Z,7Z,10Z,13Z,16Z)); Phosphate; Pyrophosphate; Water

Reactions among these elements
1. Dihydroxyacetone phosphate + NADH => Glycerol 3-phosphate + NAD; catalysed by Glycerol-3-phosphate dehydrogenase [NAD(+)], cytoplasmic (Gpd1)
2. LysoPA(16:0/0:0) + Osbondoyl-CoA => PA(16:0/22:5(4Z,7Z,10Z,13Z,16Z)) + Coenzyme A; catalysed by 1-Acyl-sn-glycerol-3-phosphate acyltransferase epsilon (Agpat5)
3. Cytidine triphosphate + PA(16:0/22:5(4Z,7Z,10Z,13Z,16Z)) => Pyrophosphate + CDP-DG(16:0/22:5(4Z,7Z,10Z,13Z,16Z)); catalysed by Phosphatidate cytidylyltransferase 2 (Cds2)
4. CDP-DG(16:0/22:5(4Z,7Z,10Z,13Z,16Z)) + Glycerol 3-phosphate => PGP(16:0/22:5(4Z,7Z,10Z,13Z,16Z)) + Cytidine monophosphate; catalysed by CDP-diacylglycerol--glycerol-3-phosphate 3-phosphatidyltransferase, mitochondrial (Pgs1)

References
PMID 3027100, PMID 3755721, PMID 3015943, PMID 1721057, PMID 16682971, PMID 16141072